Folate biosynthesis in Sulfurospirillum deleyianum DSM 6946
Subsystem of KBase model GCF_000024885.1, a genome-scale metabolic model of Sulfurospirillum deleyianum DSM 6946. It holds 15 reactions and 17 genes.
The model file names no subsystems; reactions are grouped by the subsystem or pathway that their identifiers have in BiGG, VMH, KEGG or MetaCyc, so a group may be only a fragment of its pathway.

1. 5,6,7,8-tetrahydrobiopterin:NAD+ oxidoreductase (rxn01313_c0), EC 1.5.1.34, 1.6.99.7
   NADH + H+ + Dihydrobiopterin <=> NAD + Tetrahydrobiopterin  (cytosol)
   Genes: SDEL_RS05870

2. 5,6,7,8-tetrahydrobiopterin:NADP+ oxidoreductase (rxn01314_c0), EC 1.5.1.34
   NADPH + H+ + Dihydrobiopterin <=> NADP + Tetrahydrobiopterin  (cytosol)
   Genes: SDEL_RS05870

3. chorismate:L-glutamine aminotransferase (rxn01257_c0), EC 2.6.1.85
   L-Glutamine + Chorismate <=> L-Glutamate + ADC  (cytosol)
   Genes: SDEL_RS08520 or SDEL_RS08520 or SDEL_RS08250

4. 7,8-dihydropteroate:L-glutamate ligase (ADP-forming) (rxn01603_c0), EC 6.3.2.12, 6.3.2.17
   ATP + L-Glutamate + Dihydropteroate => ADP + Phosphate + H+ + Dihydrofolate  (cytosol)
   Genes: SDEL_RS08140

5. Tetrahydrofolate:L-glutamate gamma-ligase (ADP-forming) (rxn00689_c0), EC 6.3.2.17
   ATP + L-Glutamate + Tetrahydrofolate => ADP + Phosphate + H+ + THF-L-glutamate  (cytosol)
   Genes: SDEL_RS08140

6. 4-amino-4-deoxychorismate pyruvate-lyase (rxn03841_c0), EC 4.1.3.38
   ADC => Pyruvate + H+ + ABEE  (cytosol)
   Genes: SDEL_RS08245

7. 2-amino-4-hydroxy-6-hydroxymethyl-7,8-dihydropteridine-diphosphate:4-aminobenzoate 2-amino-4-hydroxydihydropteridine-6-methenyltransferase (rxn02201_c0), EC 2.5.1.15
   ABEE + 2-Amino-4-hydroxy-6-hydroxymethyl-7-8-dihydropteridinediphosphate => PPi + H+ + Dihydropteroate  (cytosol)
   Genes: SDEL_RS06955

8. 2-amino-4-hydroxy-6-hydroxymethyl-7,8-dihydropteridine:4-aminobenzoate 2-amino-4-hydroxydihydropteridine-6-methenyltransferase (rxn02200_c0), EC 2.5.1.15
   ABEE + 6-hydroxymethyl dihydropterin <=> H2O + Dihydropteroate  (cytosol)
   Genes: SDEL_RS06955

9. GTP 8,9-hydrolase (rxn00302_c0), EC 3.5.4.16
   H2O + GTP => Formamidopyrimidine nucleoside triphosphate  (cytosol)
   Genes: SDEL_RS10870

10. formamidopyrimidine nucleoside triphosphate amidohydrolase (rxn03419_c0), EC 3.5.4.16
   H2O + Formamidopyrimidine nucleoside triphosphate <=> Formate + H+ + 2,5-Diaminopyrimidine nucleoside triphosphate  (cytosol)
   Genes: SDEL_RS10870

11. 2,5-Diaminopyrimidine nucleoside triphosphate mutase (rxn03421_c0), EC 3.5.4.16
   2,5-Diaminopyrimidine nucleoside triphosphate <=> 2,5-Diamino-6-(5'-triphosphoryl-3',4'-trihydroxy-2'-oxopentyl)- amino-4-oxopyrimidine  (cytosol)
   Genes: SDEL_RS10870

12. 2-Amino-4-hydroxy-6-(erythro-1,2,3-trihydroxypropyl) dihydropteridine triphosphate hydrolase (rxn03174_c0), EC 3.5.4.16
   2,5-Diamino-6-(5'-triphosphoryl-3',4'-trihydroxy-2'-oxopentyl)- amino-4-oxopyrimidine => H2O + 7,8-Dihydroneopterin 3'-triphosphate  (cytosol)
   Genes: SDEL_RS10870

13. 2-Amino-4-hydroxy-6-(erythro-1,2,3-trihydroxypropyl) dihydropteridine triphosphate phosphohydrolase (alkaline optimum) (rxn03167_c0), EC 3.1.3.1
   3 H2O + 7,8-Dihydroneopterin 3'-triphosphate => 3 Phosphate + 3 H+ + Dihydroneopterin  (cytosol)
   Genes: SDEL_RS07490 and SDEL_RS11650 and SDEL_RS04090 and SDEL_RS11660 and SDEL_RS05110 and SDEL_RS11655 and SDEL_RS05040 and SDEL_RS06335

14. 2-amino-4-hydroxy-6-(D-erythro-1,2,3-trihydroxypropyl)-7,8-dihydropteridine glycolaldehyde-lyase (rxn02504_c0), EC 4.1.2.25
   Dihydroneopterin <=> Glycolaldehyde + 6-hydroxymethyl dihydropterin  (cytosol)
   Genes: SDEL_RS01210

15. ATP:2-amino-4-hydroxy-6-hydroxymethyl-7,8-dihydropteridine 6'-pyrophosphotransferase (rxn02503_c0), EC 2.7.6.3
   ATP + 6-hydroxymethyl dihydropterin <=> AMP + H+ + 2-Amino-4-hydroxy-6-hydroxymethyl-7-8-dihydropteridinediphosphate  (cytosol)
   Genes: SDEL_RS01490

Genes: SDEL_RS06955, SDEL_RS01210, SDEL_RS10870, SDEL_RS01490, SDEL_RS07490, SDEL_RS11650, SDEL_RS04090, SDEL_RS11660, SDEL_RS05110, SDEL_RS11655, SDEL_RS05040, SDEL_RS06335, SDEL_RS05870, SDEL_RS08245, SDEL_RS08520, SDEL_RS08250, SDEL_RS08140